Nucleotide interconversion in Helicobacter pylori 2017
Subsystem of AGORA2 Helicobacter pylori 2017, a genome-scale metabolic model of Helicobacter pylori 2017, version 2.01. It holds 52 reactions and 28 genes.
Reactions are grouped by the subsystem they have in other AGORA2 strains.

- 2,3-cyclic UMP(1-) + H2O -> 3-UMP(2-) + H+ in the cytoplasm. 2,3-Cyclic UMP 3-nucleotidohydrolase (EC 3.1.4.16), encoded by HP2017_RS00550 or WP_000733552.1.
- 2,3-Cyclic CMP + H2O -> 3-cmp + H+ in the cytoplasm. 2,3-Cyclic CMP 3-nucleotidohydrolase (EC 3.1.4.16), encoded by WP_000733552.1 or HP2017_RS00550.
- 2,3-Cyclic AMP + H2O -> 3-AMP(2-) + H+ in the cytoplasm. 2,3-Cyclic AMP 3-nucleotidohydrolase (EC 3.1.4.16), encoded by WP_000733552.1 or HP2017_RS00550.
- 2,3-Cyclic GMP + H2O -> 3-GMP + H+ in the cytoplasm. 2,3-Cyclic GMP 3-nucleotidohydrolase (EC 3.1.4.16), encoded by WP_000733552.1 or HP2017_RS00550.
- AMP + ATP <-> 2 ADP in the cytoplasm. Adenylate Kinase (EC 2.7.4.3), encoded by 985081.3.622_17.peg.
- AMP + triphosphate(5-) <-> ADP + Diphosphate in the cytoplasm. adenylate kinase (Inorganic triphosphate) (EC 2.7.4.3), encoded by WP_000811220.1 or HP2017_RS02920.
- AMP + GTP <-> ADP + GDP in the cytoplasm. Adentylate Kinase (GTP) (EC 2.7.4.10, 2.7.4.4), encoded by 985081.3.622_17.peg.
- Adenosine + ATP -> ADP + AMP + H+ in the cytoplasm. Adenosine Kinase (EC 2.7.1.20, 2.7.1.74), encoded by HP2017_RS03950 or WP_000601296.1.
- H2O + adenosine 3,5-bismonophosphate(4-) -> AMP + phosphate in the cytoplasm. 3, 5-Bisphosphate Nucleotidase (EC 3.1.3.7, 3.1.3.97), no gene assigned.
- ATP + CMP <-> ADP + CDP in the cytoplasm. Cytidylate Kinase (CMP) (EC 2.7.4.14, 2.7.4.25), no gene assigned.
- AMP + CTP <-> ADP + CDP in the cytoplasm. adenylate kinase (CTP), encoded by 985081.3.622_17.peg.
- ATP + CDP <-> ADP + CTP in the cytoplasm. Nucleoside-Diphosphate Kinase (ATP:CDP) (EC 2.7.4.6), encoded by HP2017_RS00995 or WP_000813732.1.
- CTP + H2O + H+ -> Ammonium + UTP in the cytoplasm. dCTP deaminase (EC 3.5.4.13), encoded by WP_000523107.1 or HP2017_RS05045.
- ATP + Ammonium + UTP -> ADP + CTP + 2 H+ + phosphate in the cytoplasm. CTP Synthase (NH3) (EC 6.3.4.2), encoded by HP2017_RS01715.
- ATP + UDP <-> ADP + UTP in the cytoplasm. Nucleoside-Diphosphate Kinase (ATP:UDP) (EC 2.7.4.6), encoded by 985081.3.211_16.peg.
- AMP + UTP <-> ADP + UDP in the cytoplasm. Uridine triphosphate:AMP phosphotransferase (EC 2.7.4.10), encoded by 985081.3.622_17.peg.
- CDP + Reduced thioredoxin -> dCDP + H2O + Oxidized thioredoxin in the cytoplasm. Ribonucleoside-Diphosphate Reductase (CDP) (EC 1.17.4.1), encoded by HP2017_RS05085 or HP2017_RS03225.
- AMP + dCTP <-> ADP + dCDP in the cytoplasm. adenylate kinase (dCTP), encoded by 985081.3.622_17.peg.
- ATP + dCDP <-> ADP + dCTP in the cytoplasm. Nucleoside-Diphosphate Kinase (ATP:dCDP) (EC 2.7.4.6), encoded by HP2017_RS00995 or WP_000813732.1.
- dCTP + H2O + H+ -> dUTP + Ammonium in the cytoplasm. dCTP deaminase (EC 3.5.4.13), encoded by WP_000523107.1 or HP2017_RS05045.
- AMP + dUTP <-> ADP + dUDP in the cytoplasm. adenylate kinase (dUTP), encoded by 985081.3.622_17.peg.
- ATP + dUDP <-> ADP + dUTP in the cytoplasm. Nucleoside-Diphosphate Kinase (ATP:dUDP) (EC 2.7.4.6), encoded by HP2017_RS00995 or WP_000813732.1.
- ATP + dUMP <-> ADP + dUDP in the cytoplasm. ATP:dUMP Phosphotransferase (EC 3.2.1.18), encoded by HP2017_RS01610 or WP_001058030.1 or WP_000289718.1.
- 2-deoxyadenosine + H2O + H+ -> Deoxyinosine + Ammonium in the cytoplasm. Deoxyadenosine Deaminase (EC 3.5.4.4), encoded by WP_000087152.1.
- ATP + dGMP <-> ADP + dGDP in the cytoplasm. Deoxyguanylate Kinase (dGMP:ATP) (EC 2.7.4.12, 2.7.4.13, 2.7.4.8), encoded by WP_001058030.1 or HP2017_RS01610 or HP2017_RS01610 or WP_001058030.1.
- AMP + dGTP <-> ADP + dGDP in the cytoplasm. adenylate kinase (dGTP), encoded by 985081.3.622_17.peg.
- ATP + dGDP <-> ADP + dGTP in the cytoplasm. Nucleoside-Diphosphate Kinase (ATP:dGDP) (EC 2.7.4.6), encoded by HP2017_RS00995 or WP_000813732.1.
- Deoxyuridine + phosphate <-> 2-Deoxy-D-ribose 1-phosphate + uracil in the cytoplasm. Deoxyuridine Phosphorylase (EC 2.4.2.1, 2.4.2.2, 2.4.2.3, 2.4.2.4), encoded by HP2017_RS05545 or WP_000187746.1 or WP_000725453.1.
- ATP + GDP <-> ADP + GTP in the cytoplasm. Nucleoside-Diphosphate Kinase (ATP:GDP) (EC 2.7.4.6), encoded by HP2017_RS00995 or WP_000813732.1.
- ATP + dIDP <-> ADP + dITP(4-) in the cytoplasm. Nucleoside-Diphosphate Kinase (ATP:DIDP) (EC 2.7.4.6), encoded by WP_000813732.1.
- ATP + IDP(3-) <-> ADP + ITP(3-) in the cytoplasm. Nucleoside-Diphosphate Kinase (ATP:IDP) (EC 2.7.4.6), encoded by HP2017_RS00995 or WP_000813732.1.
- ATP + Nucleoside phosphate <-> ADP + Nucleoside diphosphate in the cytoplasm. ATP:nucleoside-phosphate phosphotransferase, encoded by HP2017_RS01610 or WP_001058030.1.
- Adenosine + phosphate <-> Adenine + alpha-D-Ribose 1-phosphate in the cytoplasm. Purine-Nucleoside Phosphorylase (Adenosine) (EC 2.4.2.1), encoded by HP2017_RS05545 or WP_000187746.1 or WP_000725453.1.
- phosphate + xanthosine <-> alpha-D-Ribose 1-phosphate + Xanthine in the cytoplasm. Purine-Nucleoside Phosphorylase (Xanthosine) (EC 2.4.2.-, 2.4.2.1), encoded by HP2017_RS05545 or WP_000187746.1 or WP_000725453.1.
- ADP + Reduced thioredoxin -> dADP + H2O + Oxidized thioredoxin in the cytoplasm. Ribonucleoside-Diphosphate Reductase (ADP) (EC 1.17.4.1), encoded by HP2017_RS05085 or HP2017_RS03225.
- AMP + dATP <-> ADP + dADP in the cytoplasm. adenylate kinase (dATP), encoded by 985081.3.622_17.peg.
- dATP + GMP <-> dADP + GDP in the cytoplasm. guanylate kinase (GMPdATP) (EC 2.7.4.8), encoded by HP2017_RS01610 or WP_001058030.1.
- ATP + dADP <-> ADP + dATP in the cytoplasm. Nucleoside-Diphosphate Kinase (ATP:dADP) (EC 2.7.4.6), encoded by HP2017_RS00995 or WP_000813732.1.
- ATP + dAMP(2-) <-> ADP + dADP in the cytoplasm. ATP:AMP Phosphotransferase Ec:2.7.4.11, encoded by WP_000811220.1 or HP2017_RS02920.
- GDP + Reduced thioredoxin -> dGDP + H2O + Oxidized thioredoxin in the cytoplasm. Ribonucleoside-Diphosphate Reductase (GDP) (EC 1.17.4.1), encoded by HP2017_RS05085 or HP2017_RS03225.
- Reduced thioredoxin + UDP -> dUDP + H2O + Oxidized thioredoxin in the cytoplasm. Ribonucleoside-Diphosphate Reductase (UDP) (EC 1.17.4.1), encoded by HP2017_RS05085 or HP2017_RS03225.
- ATP + H+ + sulfate -> 5-adenylyl sulfate(2-) + Diphosphate in the cytoplasm. Sulfate Adenylyltransferase (EC 2.7.7.4), encoded by 985081.3.823_11.peg.
- dUMP + FADH2 + 5,10-Methylenetetrahydrofolate -> dTMP + FAD + 5,6,7,8-Tetrahydrofolate in the cytoplasm. thymidylate synthase  (Flavin-dependent, NAD) (EC 2.1.1.148), no gene assigned.
- ATP + dTMP -> ADP + dTDP in the cytoplasm. DTMP Kinase (EC 2.7.4.12, 2.7.4.13, 2.7.4.9), encoded by HP2017_RS06915 or WP_000289718.1.
- AMP + dTTP <-> ADP + dTDP in the cytoplasm. adenylate kinase (dTTP), encoded by 985081.3.622_17.peg.
- ATP + dTDP <-> ADP + dTTP in the cytoplasm. Nucleoside-Diphosphate Kinase (ATP:dTDP) (EC 2.7.4.6), encoded by HP2017_RS00995 or WP_000813732.1.
- ATP + UMP <-> ADP + UDP in the cytoplasm. UMP Kinase (EC 2.7.4.14, 2.7.4.22, 2.7.4.4), encoded by WP_000811220.1 or HP2017_RS02920 or WP_001058030.1 or HP2017_RS01610.
- L-aspartate + GTP + IMP -> N6-(1,2-Dicarboxyethyl)-AMP + GDP + 2 H+ + phosphate in the cytoplasm. Adenylosuccinate Synthase (EC 6.3.4.4), encoded by 985081.3.272.peg.
- ATP + GMP <-> ADP + GDP in the cytoplasm. Guanylate Kinase (GMP:ATP) (EC 2.7.4.8), encoded by WP_001058030.1 or HP2017_RS01610 or HP2017_RS01610 or WP_001058030.1.
- GMP + 2 H+ + NADPH -> IMP + NADP+ + Ammonium in the cytoplasm. GMP Reductase (EC 1.7.1.7), encoded by 985081.3.863.peg.
- H2O + IMP + NAD+ -> H+ + NADH + Xanthosine 5-phosphate in the cytoplasm. IMP Dehydrogenase (EC 1.1.1.205), encoded by 985081.3.1035_19.peg.
- ATP + L-glutamine + H2O + Xanthosine 5-phosphate -> AMP + L-glutamate + GMP + 2 H+ + Diphosphate in the cytoplasm. GMP Synthase (EC 6.3.5.2), encoded by 985081.3.840_17.peg.

Genes: HP2017_RS00550, WP_000733552.1, 985081.3.622_17.peg, WP_000811220.1, HP2017_RS02920, HP2017_RS03950, WP_000601296.1, 985081.3.272.peg, HP2017_RS01715, WP_000087152.1, WP_000523107.1, HP2017_RS05045, WP_001058030.1, HP2017_RS01610, HP2017_RS06915, WP_000289718.1, HP2017_RS05545, WP_000187746.1, WP_000725453.1, 985081.3.863.peg, 985081.3.840_17.peg, 985081.3.1035_19.peg, HP2017_RS00995, WP_000813732.1, 985081.3.211_16.peg, HP2017_RS05085, HP2017_RS03225, 985081.3.823_11.peg